One subsystem of Lactobacillus rhamnosus strain BPL15 (Tjmoutinho/Lactobacillus), a genome-scale metabolic model of Lacticaseibacillus rhamnosus: 3 reactions and 3 genes.
The model file names no subsystems; reactions are grouped by the subsystem or pathway that their identifiers have in BiGG, VMH, KEGG or MetaCyc, so a group may be only a fragment of its pathway.

1. glutamate racemase, EC 5.1.1.3
   L-Glutamate <=> D-Glutamate  (cytosol)
   Genes: 47715__SBML_DOTwSBML_DOT__peg_._42 or 47715__SBML_DOTwSBML_DOT__peg_._705

2. UDP-N-acetylmuramoyl-L-alanine:D-glutamate ligase(ADP-forming), EC 6.3.2.9
   ATP + D-Glutamate + UDP-N-acetylmuramoyl-L-alanine => ADP + Phosphate + H+ + UDP-N-acetylmuramoyl-L-alanyl-D-glutamate  (cytosol)
   Genes: 47715__SBML_DOTwSBML_DOT__peg_._2462

3. UDP-N-acetylmuramate:L-alanine ligase (ADP-forming), EC 6.3.2.8
   ATP + L-Alanine + UDP-MurNAc => ADP + Phosphate + H+ + UDP-N-acetylmuramoyl-L-alanine  (cytosol)

Genes: 47715__SBML_DOTwSBML_DOT__peg_._2462, 47715__SBML_DOTwSBML_DOT__peg_._42, 47715__SBML_DOTwSBML_DOT__peg_._705

Subsystem: D-Glutamine and D-glutamate metabolism